A KEGG organism pathway
Organism: Bison bison bison (American bison) (Eukaryotes > Animals > Mammals > Artiodactyla) (part 7 of 14)
Derived from the reference map by orthology, which does not show that the pathway is active here.

## Further reactions
3-Methyl-2-oxobutanoic acid <=> L-Valine. L-Valine + 2-Oxoglutarate <=> 3-Methyl-2-oxobutanoic acid + L-Glutamate (R01214, EC 2.6.1.42). Catalysed by branched-chain amino acid aminotransferase: BCAT2, 104997624, BCAT1.
(S)-3-Methyl-2-oxopentanoic acid <=> L-Isoleucine. L-Isoleucine + 2-Oxoglutarate <=> (S)-3-Methyl-2-oxopentanoic acid + L-Glutamate (R02199, EC 2.6.1.42). Catalysed by branched-chain amino acid aminotransferase: BCAT2, 104997624, BCAT1.
D-Glycerate <=> 2-Phospho-D-glycerate. D-Glycerate + ATP <=> 2-Phospho-D-glycerate + ADP (R08572, EC 2.7.1.165). Catalysed by glycerate 2-kinase: GLYCTK (104997141).
L-Glutamate <=> L-Glutamyl-tRNA(Glu). tRNA(Glu) + L-Glutamate + ATP <=> L-Glutamyl-tRNA(Glu) + Diphosphate + AMP (R05578, EC 6.1.1.17). Catalysed by glutamyl-tRNA synthetase: EARS2 (104986579); bifunctional glutamyl/prolyl-tRNA synthetase: EPRS1 (104998199).
Malonyl-[acp] methyl ester <=> 3-Ketoglutaryl-[acp] methyl ester. Malonyl-[acp] methyl ester + Malonyl-[acyl-carrier protein] <=> 3-Ketoglutaryl-[acp] methyl ester + CO2 + Acyl-carrier protein (R10115, EC 2.3.1.179). Catalysed by 3-oxoacyl-[acyl-carrier-protein] synthase II: OXSM.
Glutaryl-[acp] methyl ester <=> 3-Ketopimeloyl-[acp] methyl ester. Glutaryl-[acp] methyl ester + Malonyl-[acyl-carrier protein] <=> 3-Ketopimeloyl-[acp] methyl ester + CO2 + Acyl-carrier protein (R10119, EC 2.3.1.179). Catalysed by 3-oxoacyl-[acyl-carrier-protein] synthase II: OXSM.
Dodecanoyl-[acyl-carrier protein] <=> Dodecanoic acid. Dodecanoyl-[acyl-carrier protein] + H2O <=> Acyl-carrier protein + Dodecanoic acid (R04014, EC 3.1.2.21). Catalysed by medium-chain acyl-[acyl-carrier-protein] hydrolase: OLAH (105003035).
Uridine <=> alpha-D-Ribose 1-phosphate. Uridine + Orthophosphate <=> Uracil + alpha-D-Ribose 1-phosphate (R01876, EC 2.4.2.3). Catalysed by uridine phosphorylase: UPP1 (104981799), UPP2 (105002412).
Riboflavin <=> FMN. ATP + Riboflavin <=> ADP + FMN (R00549, EC 2.7.1.26). Catalysed by riboflavin kinase: RFK (104992158).
FMN <=> FAD. ATP + FMN <=> Diphosphate + FAD (R00161, EC 2.7.7.2). Catalysed by FAD synthetase: FLAD1 (104987420).
5-Methoxy-2-methyl-3-(all-trans-polyprenyl)benzene-1,4-diol <=> 3-Demethylubiquinol. 5-Methoxy-2-methyl-3-(all-trans-polyprenyl)benzene-1,4-diol + Reduced acceptor + Oxygen <=> 3-Demethylubiquinol + Acceptor + H2O (R12067, EC 1.14.99.60). Catalysed by 3-demethoxyubiquinol 3-hydroxylase: COQ7.
L-Cystathionine <=> L-Homocysteine. L-Cystathionine + H2O <=> L-Homocysteine + Ammonia + Pyruvate (R01286, EC 4.4.1.13). Catalysed by kynurenine---oxoglutarate transaminase / cysteine-S-conjugate beta-lyase / glutamine---phenylpyruvate transaminase: 104988388, KYAT1 (105000893), KYAT3 (105003300).
L-Homocysteine <=> L-Methionine. 5-Methyltetrahydrofolate + L-Homocysteine <=> Tetrahydrofolate + L-Methionine (R00946, EC 2.1.1.13). Catalysed by 5-methyltetrahydrofolate--homocysteine methyltransferase: MTR (105003132).
Cob(II)yrinate a,c diamide <=> Adenosyl cobyrinate a,c diamide. 2 ATP + 2 Cob(II)yrinate a,c diamide + [Reduced NADPH---hemoprotein reductase] <=> 2 Triphosphate + 2 Adenosyl cobyrinate a,c diamide + [Oxidized NADPH---hemoprotein reductase] (R12184, EC 2.5.1.17). Catalysed by cob(I)alamin adenosyltransferase: MMAB (104980076).
5-Carboxy-2-pentenoyl-CoA <=> (3S)-3-Hydroxyadipyl-CoA. 5-Carboxy-2-pentenoyl-CoA + H2O <=> (3S)-3-Hydroxyadipyl-CoA (R06942, EC 4.2.1.17). Catalysed by enoyl-CoA hydratase: ECHS1; enoyl-CoA hydratase / 3-hydroxyacyl-CoA dehydrogenase / 3,2-trans-enoyl-CoA isomerase: EHHADH; enoyl-CoA hydratase / long-chain 3-hydroxyacyl-CoA dehydrogenase: HADHA.
(3S)-3-Hydroxyadipyl-CoA <=> 3-Oxoadipyl-CoA. (3S)-3-Hydroxyadipyl-CoA + NAD+ <=> 3-Oxoadipyl-CoA + NADH + H+ (R06941, EC 1.1.1.35). Catalysed by 3-hydroxyacyl-CoA dehydrogenase: 104994372, HADH; enoyl-CoA hydratase / 3-hydroxyacyl-CoA dehydrogenase / 3,2-trans-enoyl-CoA isomerase: EHHADH.
D-Fructose 6-phosphate <=> D-Mannose 6-phosphate. D-Mannose 6-phosphate <=> D-Fructose 6-phosphate (R00772, EC 5.3.1.8). Catalysed by mannose-6-phosphate isomerase: MPI (104990983).
L-Galactose <=> L-Galactono-1,4-lactone. L-Galactose + NAD+ <=> L-Galactono-1,4-lactone + NADH + H+ (R07675, EC 1.1.1.122). Catalysed by D-threo-aldose 1-dehydrogenase: HSD17B14 (104995623).
Oxaloacetate <=> L-Aspartate. L-Aspartate + 2-Oxoglutarate <=> Oxaloacetate + L-Glutamate (R00355, EC 2.6.1.1). Catalysed by aspartate aminotransferase, cytoplasmic: GOT1L1, GOT1; aspartate aminotransferase, mitochondrial: GOT2.
Pyruvate <=> L-Alanine. L-Alanine + 2-Oxoglutarate <=> Pyruvate + L-Glutamate (R00258, EC 2.6.1.2). Catalysed by alanine transaminase: GPT (104986881), GPT2 (104991439).
L-Glutamate <=> N-Acetyl-L-glutamate. Acetyl-CoA + L-Glutamate <=> CoA + N-Acetyl-L-glutamate (R00259, EC 2.3.1.1). Catalysed by N-acetylglutamate synthase: NAGS (104982997).
7,8-Dihydroneopterin 3'-triphosphate <=> 6-Carboxy-5,6,7,8-tetrahydropterin. 7,8-Dihydroneopterin 3'-triphosphate + H2O <=> 6-Carboxy-5,6,7,8-tetrahydropterin + Acetaldehyde + Triphosphate (R09959, EC 4.1.2.50). Catalysed by 6-pyruvoyltetrahydropterin/6-carboxytetrahydropterin synthase: PTS, 104992004.
Acetate <=> Acetyl-CoA. ATP + Acetate + CoA <=> AMP + Diphosphate + Acetyl-CoA (R00235, EC 6.2.1.1). Catalysed by acetyl-CoA synthetase: ACSS1 (104986151), ACSS2 (104999336).
2-Oxo-3-hydroxy-4-phosphobutanoate <=> O-Phospho-4-hydroxy-L-threonine. O-Phospho-4-hydroxy-L-threonine + 2-Oxoglutarate <=> 2-Oxo-3-hydroxy-4-phosphobutanoate + L-Glutamate (R05085, EC 2.6.1.52). Catalysed by phosphoserine aminotransferase: 104996776.
Pyridoxine phosphate <=> Pyridoxal phosphate. Pyridoxine phosphate + Oxygen <=> Hydrogen peroxide + Pyridoxal phosphate (R00278, EC 1.4.3.5). Catalysed by pyridoxamine 5'-phosphate oxidase: PNPO (104990572).
Thiamin monophosphate <=> Thiamine. Thiamin monophosphate + H2O <=> Thiamine + Orthophosphate (R02135, EC 3.1.3.1, 3.1.3.2). Catalysed by alkaline phosphatase: ALPL, 104986407, 104986493, 104986494, 104986497; low molecular weight phosphotyrosine protein phosphatase: 104983540, ACP1 (104994751).
Thiamine <=> Thiamin diphosphate. ATP + Thiamine <=> AMP + Thiamin diphosphate (R00619, EC 2.7.6.2). Catalysed by thiamine pyrophosphokinase: TPK1 (104992117).
L-Tryptophan <=> Tryptamine. L-Tryptophan <=> Tryptamine + CO2 (R00685, EC 4.1.1.105, 4.1.1.28). Catalysed by aromatic-L-amino-acid/L-tryptophan decarboxylase: DDC.
2-trans,6-trans-Farnesal <=> Farnesoic acid. 2-trans,6-trans-Farnesal + NAD+ + H2O <=> Farnesoic acid + NADH + H+ (R08146, EC 1.2.1.3). Catalysed by aldehyde dehydrogenase (NAD+): ALDH2 (104980043), ALDH3A2 (104990677), ALDH1B1 (104993705).
L-Threonine <=> 2-Oxobutanoate. L-Threonine <=> 2-Oxobutanoate + Ammonia (R00996, EC 4.3.1.19). Catalysed by L-serine/L-threonine ammonia-lyase: SDSL (104980015), SDS (104980016).
L-Cystathionine <=> L-Cysteine. L-Cystathionine + H2O <=> L-Cysteine + Ammonia + 2-Oxobutanoate (R01001, EC 4.4.1.1). Catalysed by cystathionine gamma-lyase: CTH (104995037).
L-Tyrosine <=> Tyramine. L-Tyrosine <=> Tyramine + CO2 (R00736, EC 4.1.1.28). Catalysed by aromatic-L-amino-acid/L-tryptophan decarboxylase: DDC.
Ammonia <=> L-Glutamine. ATP + L-Glutamate + Ammonia <=> ADP + Orthophosphate + L-Glutamine (R00253, EC 6.3.1.2). Catalysed by glutamine synthetase: GLUL (104998093).
(2R)-3-Sulfolactate <=> 3-Sulfopyruvate. (2R)-3-Sulfolactate + NAD+ <=> 3-Sulfopyruvate + NADH + H+ (R07136, EC 1.1.1.37). Catalysed by malate dehydrogenase: MDH1; malate dehydrogenase: MDH2.
N-Acetylornithine <=> L-Ornithine. N-Acetylornithine + H2O <=> Acetate + L-Ornithine (R00669, EC 3.5.1.14). Catalysed by aminoacylase: ACY1 (104997150).
L-Aspartate <=> beta-Alanine. L-Aspartate <=> beta-Alanine + CO2 (R00489, EC 4.1.1.11, 4.1.1.15). Catalysed by glutamate decarboxylase: GAD1, 104999281, GAD2; sulfinoalanine decarboxylase / aspartate 1-decarboxylase: GADL1 (104985405), CSAD (105001570).
Acetoacetate <=> (R)-3-Hydroxybutanoate. (R)-3-Hydroxybutanoate + NAD+ <=> Acetoacetate + NADH + H+ (R01361, EC 1.1.1.30). Catalysed by 3-hydroxybutyrate dehydrogenase: BDH1 (104984568).
Sarcosine <=> Glycine. Sarcosine + H2O + Oxygen <=> Glycine + Formaldehyde + Hydrogen peroxide (R00610, EC 1.5.3.1). Catalysed by sarcosine oxidase / L-pipecolate oxidase: PIPOX (105003935).
L-Serine <=> Pyruvate. L-Serine <=> Pyruvate + Ammonia (R00220, EC 4.3.1.17, 4.3.1.19). Catalysed by L-serine/L-threonine ammonia-lyase: SDSL, SDS.
Spermine <=> 3-Aminopropanal. Spermine + Oxygen + H2O <=> Spermidine + 3-Aminopropanal + Hydrogen peroxide (R09076, EC 1.5.3.16). Catalysed by spermine oxidase: SMOX (104986048).
3-Aminopropanal <=> beta-Alanine. 3-Aminopropanal + NAD+ + H2O <=> beta-Alanine + NADH + H+ (R00904, EC 1.2.1.3, 1.2.1.5). Catalysed by aldehyde dehydrogenase (NAD+): ALDH2, ALDH3A2, ALDH1B1; aldehyde dehydrogenase (NAD(P)+): ALDH3B1 (104986949), ALDH3B2 (104986951), ALDH3A1 (104990865); aldehyde dehydrogenase family 9 member A1: ALDH9A1 (104997306); aldehyde dehydrogenase family 7 member A1: ALDH7A1.
Caffeine <=> 1,7-Dimethylxanthine. Caffeine + NADPH + Oxygen + H+ <=> 1,7-Dimethylxanthine + NADP+ + Formaldehyde + H2O (R07939, EC 1.14.14.1). Catalysed by cytochrome P450 family 1 subfamily A2: 104991054.
dTDP-glucose <=> dTDP-4-oxo-6-deoxy-D-glucose. dTDP-glucose <=> dTDP-4-oxo-6-deoxy-D-glucose + H2O (R06513, EC 4.2.1.46). Catalysed by dTDP-glucose 4,6-dehydratase: TGDS (104992860).
N-Acetyl-alpha-D-galactosamine 1-phosphate <=> UDP-N-acetyl-D-galactosamine. UTP + N-Acetyl-alpha-D-galactosamine 1-phosphate <=> Diphosphate + UDP-N-acetyl-D-galactosamine (R10183, EC 2.7.7.83). Catalysed by UDP-N-acetylglucosamine/UDP-N-acetylgalactosamine diphosphorylase: UAP1, UAP1L1.
Glycerone <=> Glycerone phosphate. ATP + Glycerone <=> ADP + Glycerone phosphate (R01011, EC 2.7.1.29). Catalysed by triose/dihydroxyacetone kinase / FAD-AMP lyase (cyclizing): TKFC (104983607).
L-Arginine <=> Agmatine. L-Arginine <=> Agmatine + CO2 (R00566, EC 4.1.1.19). Catalysed by arginine decarboxylase: AZIN2 (104986398).
N4-Acetylaminobutanal <=> 4-Acetamidobutanoate. N4-Acetylaminobutanal + NAD+ + H2O <=> 4-Acetamidobutanoate + NADH + H+ (R05050, EC 1.2.1.3). Catalysed by aldehyde dehydrogenase (NAD+): ALDH2, ALDH3A2, ALDH1B1; aldehyde dehydrogenase family 9 member A1: ALDH9A1; aldehyde dehydrogenase family 7 member A1: ALDH7A1.
(S)-Malate <=> Pyruvate + CO2. (S)-Malate + NADP+ <=> Pyruvate + CO2 + NADPH + H+ (R00216, EC 1.1.1.40). Catalysed by malate dehydrogenase (oxaloacetate-decarboxylating)(NADP+): ME3 (104998136), ME1 (105004211).
Sulfate <=> Adenylyl sulfate. ATP + Sulfate <=> Diphosphate + Adenylyl sulfate (R00529, EC 2.7.7.4). Catalysed by 3'-phosphoadenosine 5'-phosphosulfate synthase: 104982765, PAPSS1 (105002095).
Adenylyl sulfate <=> 3'-Phosphoadenylyl sulfate. ATP + Adenylyl sulfate <=> ADP + 3'-Phosphoadenylyl sulfate (R00509, EC 2.7.1.25). Catalysed by 3'-phosphoadenosine 5'-phosphosulfate synthase: 104982765, PAPSS1.
2,5-Dioxopentanoate <=> 2-Oxoglutarate. 2,5-Dioxopentanoate + NADP+ + H2O <=> 2-Oxoglutarate + NADPH + H+ (R00264, EC 1.2.1.3). Catalysed by aldehyde dehydrogenase (NAD+): ALDH2, ALDH3A2, ALDH1B1.
Phenylpyruvate <=> L-Phenylalanine. L-Phenylalanine + 2-Oxoglutarate <=> Phenylpyruvate + L-Glutamate (R00694, EC 2.6.1.1, 2.6.1.5). Catalysed by tyrosine aminotransferase: TAT; aspartate aminotransferase, cytoplasmic: GOT1L1, GOT1; aspartate aminotransferase, mitochondrial: GOT2.
alpha-D-Glucose 6-phosphate <=> D-Glucose 1-phosphate. D-Glucose 1-phosphate <=> alpha-D-Glucose 6-phosphate (R00959, EC 5.4.2.2). Catalysed by phosphoglucomutase: PGM1; phosphoglucomutase / phosphopentomutase: PGM2 (104997582).
L-Glutamate 5-semialdehyde <=> L-Glutamate. L-Glutamate 5-semialdehyde + NADP+ + H2O <=> L-Glutamate + NADPH + H+ (R13148, EC 1.2.1.88). Catalysed by 1-pyrroline-5-carboxylate dehydrogenase: ALDH4A1 (104981049).
D-Mannose 6-phosphate <=> 3-Deoxy-D-glycero-D-galacto-non-2-ulopyranosonate 9-phosphate. Phosphoenolpyruvate + D-Mannose 6-phosphate + H2O <=> 3-Deoxy-D-glycero-D-galacto-non-2-ulopyranosonate 9-phosphate + Orthophosphate (R11439, EC 2.5.1.132). Catalysed by sialic acid synthase: NANS.
3-Deoxy-D-glycero-D-galacto-non-2-ulopyranosonate <=> CMP-3-deoxy-D-glycero-D-galacto-non-2-ulopyranosonate. CTP + 3-Deoxy-D-glycero-D-galacto-non-2-ulopyranosonate <=> Diphosphate + CMP-3-deoxy-D-glycero-D-galacto-non-2-ulopyranosonate (R11441, EC 2.7.7.92). Catalysed by N-acylneuraminate/3-deoxy-D-glycero-D-galacto-nononate cytidylyltransferase: CMAS.
UDP-glucuronate <=> UDP-D-xylose. UDP-glucuronate <=> UDP-D-xylose + CO2 (R01384, EC 4.1.1.35). Catalysed by UDP-glucuronate decarboxylase: UXS1 (105005128).
myo-Inositol <=> D-Glucuronate. myo-Inositol + Oxygen <=> D-Glucuronate + H2O (R01184, EC 1.13.99.1). Catalysed by inositol oxygenase: MIOX (104989747).
N-Acetyl-D-glucosamine <=> N-Acetyl-D-glucosamine 6-phosphate. ATP + N-Acetyl-D-glucosamine <=> ADP + N-Acetyl-D-glucosamine 6-phosphate (R01201, EC 2.7.1.59). Catalysed by N-acetylglucosamine kinase: NAGK (104980926).
Lc3Cer <=> Paragloboside. UDP-D-galactose + Lc3Cer <=> UDP + Paragloboside (R05977, EC 2.4.1.275, 2.4.1.-). Catalysed by beta-1,4-galactosyltransferase 1: B4GALT1; beta-1,4-galactosyltransferase 2: B4GALT2; beta-1,4-galactosyltransferase 3: B4GALT3; beta-1,4-galactosyltransferase 4: B4GALT4 (104992470).
Hexadecanoic acid <=> Palmitoyl-CoA. ATP + Hexadecanoic acid + CoA <=> AMP + Palmitoyl-CoA + Diphosphate (R01280, EC 6.2.1.3). Catalysed by long-chain-fatty-acid---CoA ligase: ACSL1 (104985543), ACSL3 (104986469), 104997847, ACSL5 (105002613), ACSL6 (105005550); long-chain-fatty-acid---CoA ligase: ACSBG2 (104979912), ACSBG1 (104990941).
Ubiquinone + NADH + H+ => Ubiquinol + NAD+. Ubiquinone + NADH + H+ + 4 H+ <=> Ubiquinol + NAD+ + 4 H+ (R11945, EC 7.1.1.2). Catalysed by NADH dehydrogenase (ubiquinone) Fe-S protein 1: NDUFS1 (105003689); NADH dehydrogenase (ubiquinone) Fe-S protein 2: NDUFS2 (104984069); NADH dehydrogenase (ubiquinone) Fe-S protein 3: NDUFS3 (104990360); NADH dehydrogenase (ubiquinone) Fe-S protein 7: NDUFS7 (104991945); NADH dehydrogenase (ubiquinone) Fe-S protein 8: NDUFS8 (104986948); NADH dehydrogenase (ubiquinone) flavoprotein 1: NDUFV1 (104986953); NADH dehydrogenase (ubiquinone) flavoprotein 2: 104992940, NDUFV2 (105002486).
Ubiquinone + Succinate <=> Ubiquinol + Fumarate (R13223, EC 1.3.5.1). Catalysed by succinate dehydrogenase (ubiquinone) flavoprotein subunit: SDHA; succinate dehydrogenase (ubiquinone) iron-sulfur subunit: 105002322.
D-Ribose 5-phosphate <=> 5-Phospho-alpha-D-ribose 1-diphosphate. ATP + D-Ribose 5-phosphate <=> AMP + 5-Phospho-alpha-D-ribose 1-diphosphate (R01049, EC 2.7.6.1). Catalysed by ribose-phosphate pyrophosphokinase: 104981480, PRPS1L1 (104985434).
(Glc)3 (GlcNAc)2 (Man)9 (PP-Dol)1 + Protein asparagine <=> Dolichyl diphosphate + (Glc)3 (GlcNAc)2 (Man)9 (Asn)1. Protein asparagine + G00008 <=> Dolichyl diphosphate + G00009 (R05976, EC 2.4.99.18). Catalysed by dolichyl-diphosphooligosaccharide---protein glycosyltransferase subunit 4: OST4 (104989065); dolichyl-diphosphooligosaccharide---protein glycosyltransferase: STT3A (104980690), STT3B (104985404); dolichyl-diphosphooligosaccharide---protein glycosyltransferase subunit 1 (ribophorin I): 104983839, RPN1 (104993679); dolichyl-diphosphooligosaccharide---protein glycosyltransferase subunit 2 (ribophorin II): RPN2 (104980469); dolichyl-diphosphooligosaccharide---protein glycosyltransferase subunit DAD1/OST2: DAD1 (104981975); dolichyl-diphosphooligosaccharide---protein glycosyltransferase subunit DDOST/WBP1: DDOST (104981072).
ADP + Orthophosphate <=> ATP + H2O. ATP + H2O <=> ADP + Orthophosphate (R00086, EC 3.6.1.15, 3.6.1.5, 3.6.1.-). Catalysed by adenosinetriphosphatase: 104982791; apyrase: ENTPD1 (104983537), ENTPD3 (104985342); nucleoside-triphosphatase: NTPCR (104987577).
Malonyl-[acyl-carrier protein] + Hexadecanoyl-[acp] <=> 3-Oxostearoyl-[acp]. Hexadecanoyl-[acp] + Malonyl-[acyl-carrier protein] <=> 3-Oxostearoyl-[acp] + Acyl-carrier protein + CO2 (R07762, EC 2.3.1.179, 2.3.1.199). Catalysed by 3-oxoacyl-[acyl-carrier-protein] synthase II: OXSM; elongation of very long chain fatty acids protein 6: ELOVL6 (105002072).
Octanoyl-[acp] <=> Octanoic acid. Octanoyl-[acp] + H2O <=> Acyl-carrier protein + Octanoic acid (R08157, EC 3.1.2.21). Catalysed by medium-chain acyl-[acyl-carrier-protein] hydrolase: OLAH.
Decanoyl-[acp] <=> Decanoic acid. Decanoyl-[acp] + H2O <=> Acyl-carrier protein + Decanoic acid (R08158, EC 3.1.2.21). Catalysed by medium-chain acyl-[acyl-carrier-protein] hydrolase: OLAH.
Tetradecanoyl-[acp] <=> Tetradecanoic acid. Tetradecanoyl-[acp] + H2O <=> Acyl-carrier protein + Tetradecanoic acid (R08159, EC 3.1.2.14). Catalysed by fatty acid synthase, animal type: FASN.
Hexadecanoyl-[acp] <=> Hexadecanoic acid. Hexadecanoyl-[acp] + H2O <=> Acyl-carrier protein + Hexadecanoic acid (R01706, EC 2.3.1.85). Catalysed by fatty acid synthase, animal type: FASN.
Hexadecanoic acid <=> Palmitoyl-CoA. Palmitoyl-CoA + H2O <=> CoA + Hexadecanoic acid (R01274, EC 3.1.2.2, 3.1.2.22). Catalysed by acyl-coenzyme A thioesterase 1/2/4: 105000142, 105000143; palmitoyl-protein thioesterase: PPT1 (105004925); acyl-coenzyme A thioesterase 7: ACOT7 (104996068).
Palmitoyl-CoA + Retinol <=> CoA + Retinyl palmitate (R02367, EC 2.3.1.76). Catalysed by diacylglycerol O-acyltransferase 2-like protein 4: AWAT2 (104994313).
Links Retinyl palmitate and Hexadecanoic acid + Retinol. Retinyl palmitate + H2O <=> Retinol + Hexadecanoic acid (R02368, EC 3.1.1.-). Catalysed by patatin-like phospholipase domain-containing protein 4: PNPLA4 (104981013).
Retinol <=> Retinal. Retinol + NAD+ <=> Retinal + NADH + H+ (R02124, EC 1.1.1.1, 1.1.1.105). Catalysed by S-(hydroxymethyl)glutathione dehydrogenase / alcohol dehydrogenase: ADH5 (104994666); retinol dehydrogenase / 3alpha-hydroxysteroid dehydrogenase: DHRS9; 17beta-estradiol 17-dehydrogenase / all-trans-retinol dehydrogenase (NAD+) / 3alpha(17beta)-hydroxysteroid dehydrogenase (NAD+): 104988095; alcohol dehydrogenase 1/7: 104994662; alcohol dehydrogenase 6: ADH6 (104994660); alcohol dehydrogenase 4: ADH4 (104994665); all-trans-retinol dehydrogenase (NAD+): 104987881; dehydrogenase/reductase SDR family member 7C: DHRS7C (104990724).
Retinal <=> beta-Carotene. beta-Carotene + Oxygen <=> 2 Retinal (R00032, EC 1.13.11.63). Catalysed by beta-carotene 15,15'-dioxygenase: BCO1 (104996513).
Retinal <=> Retinoate. Retinal + NAD+ + H2O <=> Retinoate + NADH + H+ (R02123, EC 1.2.1.36). Catalysed by retinal dehydrogenase: ALDH1A2 (104986294), ALDH1A1 (104992138), ALDH1A3 (104992850).
Retinoate <=> all-trans-4-Hydroxyretinoic acid. Retinoate + [Reduced NADPH---hemoprotein reductase] + Oxygen <=> all-trans-4-Hydroxyretinoic acid + [Oxidized NADPH---hemoprotein reductase] + H2O (R08392, EC 1.14.14.1, 1.14.14.-). Catalysed by cytochrome P450 family 1 subfamily A1: 104990991; cytochrome P450 family 1 subfamily A2: 104991054; cytochrome P450 family 2 subfamily A: 104995374; cytochrome P450 family 2 subfamily B: 104995375, 104995377; cytochrome P450 family 2 subfamily C: 104983529, 104983530, 104985773, 104990182, 104990186, 105002722; cytochrome P450 family 2 subfamily S1: 104995465; cytochrome P450 family 2 subfamily W1: 105002414; cytochrome P450 family 3 subfamily A: 104992728, 104992729, 104992730, 104992731; cytochrome P450 family 26 subfamily A: 104990220; cytochrome P450 family 26 subfamily B: 104980921; cytochrome P450 family 26 subfamily C: 104990222.
Retinal <=> Retinoate. Retinal + Oxygen + H2O <=> Retinoate + Hydrogen peroxide (R02125, EC 1.2.3.1). Catalysed by aldehyde oxidase: AOX1 (105003638), 105003640, 105003643.
Links Retinol and Retinyl ester. Acyl-CoA + Retinol <=> CoA + Retinyl ester (R02366, EC 2.3.1.76). Catalysed by diacylglycerol O-acyltransferase 2-like protein 4: AWAT2.
Links Retinyl ester and 11-cis-Retinol. Retinyl ester + H2O <=> 11-cis-Retinol + Fatty acid (R08388, EC 3.1.1.64). Catalysed by retinoid isomerohydrolase / lutein isomerase: RPE65 (104991595).
11-cis-Retinol <=> 11-cis-Retinyl palmitate. Palmitoylphosphatidylcholine + 11-cis-Retinol <=> 11-cis-Retinyl palmitate + 2-Acyl-sn-glycero-3-phosphocholine (R08389, EC 2.3.1.135). Catalysed by phosphatidylcholine-retinol O-acyltransferase: LRAT (104989145).
Retinol <=> Retinal. Retinol + NADP+ <=> Retinal + NADPH + H+ (R08379, EC 1.1.1.300, 1.1.1.-). Catalysed by short-chain dehydrogenase/reductase 3: DHRS3 (104995824); dehydrogenase/reductase SDR family member 4: 104982019; retinol dehydrogenase 8: RDH8 (104979845); retinol dehydrogenase 10: RDH10 (104993654); retinol dehydrogenase 11: RDH11 (104993452); retinol dehydrogenase 12: RDH12 (104993450); retinol dehydrogenase 13: RDH13 (104994397).
Links Retinol and Retinyl ester. Phosphatidylcholine + Retinol <=> 2-Acyl-sn-glycero-3-phosphocholine + Retinyl ester (R08387, EC 2.3.1.135). Catalysed by phosphatidylcholine-retinol O-acyltransferase: LRAT.
Pantetheine 4'-phosphate <=> Dephospho-CoA. Dephospho-CoA + H2O <=> Pantetheine 4'-phosphate + AMP (R03036, EC 3.6.1.9). Catalysed by ectonucleotide pyrophosphatase/phosphodiesterase family member 1/3: ENPP3 (104988381), ENPP1 (104988385).
Acetyl-CoA <=> Malonyl-CoA. Malonyl-CoA <=> Acetyl-CoA + CO2 (R00233, EC 4.1.1.9). Catalysed by malonyl-CoA decarboxylase: MLYCD (104996526).
Malonyl-CoA <=> Very-long-chain 3-oxoacyl-CoA. Very-long-chain acyl-CoA + Malonyl-CoA <=> Very-long-chain 3-oxoacyl-CoA + CO2 + CoA (R10825, EC 2.3.1.199). Catalysed by elongation of very long chain fatty acids protein 6: ELOVL6; elongation of very long chain fatty acids protein 2: ELOVL2 (104985620); elongation of very long chain fatty acids protein 5: ELOVL5 (104992399); elongation of very long chain fatty acids protein 1: ELOVL1 (105004860); elongation of very long chain fatty acids protein 3: ELOVL3 (105002680); elongation of very long chain fatty acids protein 4: 104992340, ELOVL4 (104999704); elongation of very long chain fatty acids protein 7: ELOVL7 (104998360).
Acetoacetyl-CoA <=> Acetoacetate. Succinyl-CoA + Acetoacetate <=> Succinate + Acetoacetyl-CoA (R00410, EC 2.8.3.5). Catalysed by 3-oxoacid CoA-transferase: OXCT1 (104998520), 105004963, 105004964.
Acetoacetyl-CoA <=> Acetoacetate. ATP + Acetoacetate + CoA <=> AMP + Diphosphate + Acetoacetyl-CoA (R01357, EC 6.2.1.16). Catalysed by acetoacetyl-CoA synthetase: AACS (104989663).
Cholesterol <=> Cholesterol sulfate. Cholesterol + Sulfate <=> Cholesterol sulfate + H2O (R08941, EC 3.1.6.2). Catalysed by steryl-sulfatase: 104990343.
Cholesterol <=> Cholesterol sulfate. Cholesterol + 3'-Phosphoadenylyl sulfate <=> Cholesterol sulfate + Adenosine 3',5'-bisphosphate (R08977, EC 2.8.2.2). Catalysed by alcohol sulfotransferase: SULT2B1 (104995719).
3alpha,7alpha-Dihydroxy-5beta-cholestane <=> 3alpha,7alpha,12alpha-Trihydroxy-5beta-cholestane. 3alpha,7alpha-Dihydroxy-5beta-cholestane + [Reduced NADPH---hemoprotein reductase] + Oxygen <=> 3alpha,7alpha,12alpha-Trihydroxy-5beta-cholestane + [Oxidized NADPH---hemoprotein reductase] + H2O (R07204, EC 1.14.14.139). Catalysed by sterol 12-alpha-hydroxylase: 104985319.
Chenodeoxycholoyl-CoA <=> Chenodeoxycholate. Chenodeoxycholoyl-CoA + AMP + Diphosphate <=> Chenodeoxycholate + CoA + ATP (R08743, EC 6.2.1.7). Catalysed by solute carrier family 27 (fatty acid transporter), member 5: SLC27A5.
Episterol <=> 5,7,24(28)-Ergostatrienol. Episterol + 2 Ferrocytochrome b5 + Oxygen + 2 H+ <=> 5,7,24(28)-Ergostatrienol + 2 Ferricytochrome b5 + 2 H2O (R07505). Catalysed by Delta7-sterol 5-desaturase: SC5D.
24-Methylenecholesterol <=> 24-epi-Campesterol. 24-Methylenecholesterol + NADPH + H+ <=> 24-epi-Campesterol + NADP+ (R11096, EC 1.3.1.-). Catalysed by Delta24-sterol reductase: DHCR24.
beta-Alanine <=> beta-Alanyl-L-lysine. ATP + L-Lysine + beta-Alanine <=> ADP + Orthophosphate + beta-Alanyl-L-lysine (R00910, EC 6.3.2.11). Catalysed by carnosine synthase: CARNS1 (104987068).
beta-Alanine <=> Carnosine. ATP + L-Histidine + beta-Alanine <=> ADP + Orthophosphate + Carnosine (R01164, EC 6.3.2.11). Catalysed by carnosine synthase: CARNS1.
Carnosine <=> beta-Alanyl-N(pi)-methyl-L-histidine. S-Adenosyl-L-methionine + Carnosine <=> S-Adenosyl-L-homocysteine + beta-Alanyl-N(pi)-methyl-L-histidine (R02144, EC 2.1.1.22). Catalysed by carnosine N-methyltransferase: CARNMT1 (104992145).
beta-Alanine <=> Carnosine. Carnosine + H2O <=> beta-Alanine + L-Histidine (R01166, EC 3.4.13.18, 3.4.13.20). Catalysed by beta-Ala-His dipeptidase: CNDP1 (104999545); cytosolic nonspecific dipeptidase: CNDP2 (104999517).
beta-Alanine + N(pi)-Methyl-L-histidine <=> beta-Alanyl-N(pi)-methyl-L-histidine. ATP + N(pi)-Methyl-L-histidine + beta-Alanine <=> ADP + Orthophosphate + beta-Alanyl-N(pi)-methyl-L-histidine (R03286, EC 6.3.2.11). Catalysed by carnosine synthase: CARNS1.
beta-Alanine + N(pi)-Methyl-L-histidine <=> beta-Alanyl-N(pi)-methyl-L-histidine. beta-Alanyl-N(pi)-methyl-L-histidine + H2O <=> beta-Alanine + N(pi)-Methyl-L-histidine (R03288, EC 3.4.13.20). Catalysed by beta-Ala-His dipeptidase: CNDP1.
3-Oxopropanoate <=> beta-Alanine. beta-Alanine + 2-Oxoglutarate <=> 3-Oxopropanoate + L-Glutamate (R00908, EC 2.6.1.19). Catalysed by 4-aminobutyrate aminotransferase / (S)-3-amino-2-methylpropionate transaminase: ABAT.
Propanoyl-CoA <=> (S)-Methylmalonyl-CoA. (S)-Methylmalonyl-CoA <=> Propanoyl-CoA + CO2 (R00923, EC 4.1.1.-). Catalysed by ethylmalonyl-CoA/methylmalonyl-CoA decarboxylase: ECHDC1 (105004216).
Methylmalonate <=> (R)-Methylmalonyl-CoA. Methylmalonate + CoA + ATP <=> (R)-Methylmalonyl-CoA + AMP + Diphosphate (R03383, EC 6.2.1.-). Catalysed by malonyl-CoA/methylmalonyl-CoA synthetase: ACSF3 (104991466).
Propanoyl-CoA <=> 2-Methylacetoacetyl-CoA. Propanoyl-CoA + Acetyl-CoA <=> CoA + 2-Methylacetoacetyl-CoA (R00927, EC 2.3.1.16). Catalysed by acetyl-CoA acyltransferase 2: ACAA2; acetyl-CoA acyltransferase: HADHB; acetyl-CoA acyltransferase 1: ACAA1.
Propanoyl-CoA <=> Enzyme N6-(S-propyldihydrolipoyl)lysine. Propanoyl-CoA + Enzyme N6-(dihydrolipoyl)lysine <=> CoA + Enzyme N6-(S-propyldihydrolipoyl)lysine (R10998, EC 2.3.1.168). Catalysed by 2-oxoisovalerate dehydrogenase E2 component (dihydrolipoyl transacylase): DBT.
2,5-Dichloro-4-oxohex-2-enedioate <=> 2,5-Dichloro-carboxymethylenebut-2-en-4-olide. 2,5-Dichloro-carboxymethylenebut-2-en-4-olide + H2O <=> 2,5-Dichloro-4-oxohex-2-enedioate (R06835, EC 3.1.1.45). Catalysed by carboxymethylenebutenolidase: CMBL (104994076).
L-Glutamate <=> L-Glutamine. L-Glutamine + H2O <=> L-Glutamate + Ammonia (R00256, EC 3.5.1.2, 6.3.5.5). Catalysed by glutaminase: GLS2 (104988087), GLS (105003592); carbamoyl-phosphate synthase / aspartate carbamoyltransferase / dihydroorotase: CAD.
2-Oxoglutaramate <=> 2-Oxoglutarate. 2-Oxoglutaramate + H2O <=> 2-Oxoglutarate + Ammonia (R00269, EC 3.5.1.3). Catalysed by omega-amidase: NIT2 (104990055).
L-Glutamate <=> (S)-1-Pyrroline-5-carboxylate. (S)-1-Pyrroline-5-carboxylate + NAD+ + 2 H2O <=> L-Glutamate + NADH + H+ (R00707, EC 1.2.1.88). Catalysed by 1-pyrroline-5-carboxylate dehydrogenase: ALDH4A1.
2-Oxoglutarate <=> L-Glutamate. L-Glutamate + NAD+ + H2O <=> 2-Oxoglutarate + Ammonia + NADH + H+ (R00243, EC 1.4.1.3). Catalysed by glutamate dehydrogenase (NAD(P)+): GLUD1.
Glycine + 2-Oxoglutarate <=> Glyoxylate + L-Glutamate. Glycine + H2O + Oxygen <=> Glyoxylate + Ammonia + Hydrogen peroxide (R00366, EC 1.4.3.3). Catalysed by D-amino-acid oxidase: DAO (104980087).
Glyoxylate <=> Glycolate. Glycolate + NADP+ <=> Glyoxylate + NADPH + H+ (R00465, EC 1.1.1.79). Catalysed by glyoxylate/hydroxypyruvate reductase: GRHPR.
Glyoxylate <=> (4R)-4-Hydroxy-2-oxoglutarate. (4R)-4-Hydroxy-2-oxoglutarate <=> Pyruvate + Glyoxylate (R00471, EC 4.1.3.16). Catalysed by 4-hydroxy-2-oxoglutarate aldolase: HOGA1 (104983565).
(4R)-4-Hydroxy-2-oxoglutarate <=> L-erythro-4-Hydroxyglutamate. L-erythro-4-Hydroxyglutamate + 2-Oxoglutarate <=> (4R)-4-Hydroxy-2-oxoglutarate + L-Glutamate (R05052, EC 2.6.1.1). Catalysed by aspartate aminotransferase, cytoplasmic: GOT1L1, GOT1; aspartate aminotransferase, mitochondrial: GOT2.
L-erythro-4-Hydroxyglutamate <=> L-1-Pyrroline-3-hydroxy-5-carboxylate. L-1-Pyrroline-3-hydroxy-5-carboxylate + NAD+ + 2 H2O <=> L-erythro-4-Hydroxyglutamate + NADH + H+ (R04444, EC 1.2.1.88). Catalysed by 1-pyrroline-5-carboxylate dehydrogenase: ALDH4A1.

The pathway described above: Metabolic pathways - Bison bison bison (American bison)
KEGG pathway bbis01100
